One subsystem of Prevotella melaninogenica ATCC 25845 (Bhagyasri20/ScRNA_seq), a genome-scale metabolic model of Prevotella melaninogenica ATCC 25845: 7 reactions.
The model file names no subsystems; reactions are grouped by the subsystem or pathway that their identifiers have in BiGG, VMH, KEGG or MetaCyc, so a group may be only a fragment of its pathway.

1. Iron (II) transport via ABC system, periplasmatic
   ATP-energy [cytosol] + Fe2+ [periplasm] + H2O [cytosol] => ADP [cytosol] + Fe2+ [cytosol] + H+ [cytosol] + phosphate [cytosol]
   MetaNetX MNXR99504

2. Iron (III) transport via ABC system, periplasmatic, EC 3.6.3.30
   ATP-energy [cytosol] + Fe3+ [periplasm] + H2O [cytosol] => ADP [cytosol] + Fe3+ [cytosol] + H+ [cytosol] + phosphate [cytosol]
   MetaNetX MNXR99525

3. Mercury (Hg+2) ABC transporter, periplasmatic
   ATP-energy [cytosol] + H2O [cytosol] + Hg2+ [cytosol] => ADP [cytosol] + H+ [cytosol] + Hg2+ [periplasm] + phosphate [cytosol]
   MetaNetX MNXR100623

4. Potassium proton antiporter irreversible, periplasmatic
   H+ [periplasm] + Potassium [cytosol] => H+ [cytosol] + Potassium [periplasm]
   Rhea 29467, 29468; MetaNetX MNXR100939

5. Sulfate transport in via proton symport, periplasmatic
   H+ [periplasm] + Sulfate [periplasm] <=> H+ [cytosol] + Sulfate [cytosol]
   Rhea 28574, 28575; MetaNetX MNXR104466

6. Thiosulfate transport via ABC system, periplasmatic, EC 3.6.3.25
   ATP-energy [cytosol] + H2O [cytosol] + Thiosulfate(2-) [periplasm] => ADP [cytosol] + H+ [cytosol] + phosphate [cytosol] + Thiosulfate(2-) [cytosol]
   MetaNetX MNXR104964

7. O2 Transport (Diffusion), periplasmatic
   O2 [periplasm] <=> O2 [cytosol]
   MetaNetX MNXR102090

Subsystem: Inorganic Ion Transport and Metabolism